Cardiolipin Biosynthesis CL(14:0/i-15:0/21:0/23:0) (SMP0203403)

Organism: Homo sapiens
Category: Metabolic

Summary:
Cardiolipin (CL) is an important component of the inner mitochondrial membrane where it constitutes about 20% of the total lipid composition. It is essential for the optimal function of numerous enzymes that are involved in mitochondrial energy metabolism (Wikipedia). Cardiolipin biosynthesis occurs mainly in the mitochondria, but there also exists an alternative synthesis route for CDP-diacylglycerol that takes place in the endoplasmic reticulum. This second route may supplement this pathway. All membrane-localized enzymes are coloured dark green in the image. First, dihydroxyacetone phosphate (or glycerone phosphate) from glycolysis is used by the cytosolic enzyme glycerol-3-phosphate dehydrogenase [NAD(+)] to synthesize sn-glycerol 3-phosphate. Second, the mitochondrial outer membrane enzyme glycerol-3-phosphate acyltransferase esterifies an acyl-group to the sn-1 position of sn-glycerol 3-phosphate to form 1-acyl-sn-glycerol 3-phosphate (lysophosphatidic acid or LPA). Third, the enzyme 1-acyl-sn-glycerol-3-phosphate acyltransferase converts LPA into phosphatidic acid (PA or 1,2-diacyl-sn-glycerol 3-phosphate) by esterifying an acyl-group to the sn-2 position of the glycerol backbone. PA is then transferred to the inner mitochondrial membrane to continue cardiolipin synthesis. Fourth, magnesium-dependent phosphatidate cytidylyltransferase catalyzes the conversion of PA into CDP-diacylglycerol. Fifth, CDP-diacylglycerol--glycerol-3-phosphate 3-phosphatidyltransferase synthesizes phosphatidylglycerophosphate (PGP). Sixth, phosphatidylglycerophosphatase and protein-tyrosine phosphatase dephosphorylates PGP to form phosphatidylglycerol (PG). Last, cardiolipin synthase catalyzes the synthesis of cardiolipin by transferring a phosphatidyl group from a second CDP-diacylglycerol to PG. It requires a divalent metal cation cofactor.

References:
PMID 16678169, PMID 21173190, PMID 22409430, PMID 18238778, PMID 16460752, PMID 24549054, PMID 7772607, PMID 14702039, PMID 17974005